Glycolysis / Gluconeogenesis in an organism or community that the file does not name
Subsystem of NT5048 (franciscozorrilla/melanie_screen_GEMs), a genome-scale metabolic model of an organism or community that the file does not name. It holds 22 reactions and 32 genes.
The model file names no subsystems; reactions are grouped by the subsystem or pathway that their identifiers have in BiGG, VMH, KEGG or MetaCyc, so a group may be only a fragment of its pathway.

1. Alcohol dehydrogenase (ethanol, NADP), EC 1.1.1.1, 1.1.1.184, 1.1.1.2
   Ethanol + NADP+ <=> Acetaldehyde + H+ + NADPH  (cytosol)
   Genes: NZ_CP070062_1_2388

2. Enolase, EC 4.2.1.11
   D-Glycerate 2-phosphate <=> H2O + Phosphoenolpyruvate  (cytosol)
   Genes: NZ_CP070062_1_1218

3. Pyruvate kinase, EC 2.7.1.40
   ADP + H+ + Phosphoenolpyruvate => ATP + Pyruvate  (cytosol)
   Genes: NZ_CP070062_1_107

4. L-lactate dehydrogenase, EC 1.1.1.27
   L-Lactate + NAD+ <=> H+ + NADH + Pyruvate  (cytosol)
   Genes: NZ_CP070062_1_1497

5. Pyruvate dehydrogenase, EC 2.3.1.12
   CoA + NAD+ + Pyruvate => Acetyl-CoA + CO2 + NADH  (cytosol)
   Genes: NZ_CP070062_1_2761

6. Glucose 6 phosphate isomerase, EC 5.3.1.9
   Beta D glucose 6 phosphate <=> D-Fructose 6-phosphate  (cytosol)
   Genes: NZ_CP070062_1_1511

7. Phosphofructokinase, EC 2.7.1.11
   ATP + D-Fructose 6-phosphate => ADP + D-Fructose 1,6-bisphosphate + H+  (cytosol)
   Genes: NZ_CP070062_1_1710 or NZ_CP070062_1_1788

8. Fructose-bisphosphate aldolase, EC 4.1.2.13
   D-Fructose 1,6-bisphosphate <=> Dihydroxyacetone phosphate + Glyceraldehyde 3-phosphate  (cytosol)
   Genes: NZ_CP070062_1_2528

9. Triose-phosphate isomerase, EC 5.3.1.1
   Dihydroxyacetone phosphate <=> Glyceraldehyde 3-phosphate  (cytosol)
   Genes: NZ_CP070062_1_102

10. Glyceraldehyde-3-phosphate dehydrogenase, EC 1.2.1.59
   Glyceraldehyde 3-phosphate + NAD+ + Phosphate <=> 3-Phospho-D-glyceroyl phosphate + H+ + NADH  (cytosol)
   Genes: NZ_CP070062_1_100 or NZ_CP070062_1_739

11. Phosphoglycerate kinase, EC 2.7.2.3
   3-Phospho-D-glycerate + ATP <=> 3-Phospho-D-glyceroyl phosphate + ADP  (cytosol)
   Genes: NZ_CP070062_1_101

12. Fructose-bisphosphatase, EC 3.1.3.11
   D-Fructose 1,6-bisphosphate + H2O => D-Fructose 6-phosphate + Phosphate  (cytosol)
   Genes: NZ_CP070062_1_945

13. Glucose-6-phosphate isomerase, EC 5.3.1.9
   D-Glucose 6-phosphate <=> D-Fructose 6-phosphate  (cytosol)
   Genes: NZ_CP070062_1_1511

14. Glycine-cleavage complex, EC 1.8.1.4
   NAD+ + Dihydrolipolprotein => H+ + NADH + Lipoylprotein  (cytosol)
   Genes: NZ_CP070062_1_2761 or (NZ_CP070062_1_2758 and NZ_CP070062_1_2759)

15. Phosphoglycerate mutase, EC 5.4.2.12
   D-Glycerate 2-phosphate <=> 3-Phospho-D-glycerate  (cytosol)
   Genes: NZ_CP070062_1_103 or NZ_CP070062_1_177 or NZ_CP070062_1_2543 or NZ_CP070062_1_2890 or NZ_CP070062_1_3025

16. Glucose-6-phosphate phosphatase, EC 3.1.3.9
   D-Glucose 6-phosphate + H2O => D-Glucose + Phosphate  (cytosol)
   Genes: NZ_CP070062_1_2506

17. Hexokinase (D-glucose:ATP), EC 2.7.1.2
   ATP + D-Glucose => ADP + D-Glucose 6-phosphate + H+  (cytosol)
   Genes: NZ_CP070062_1_1020 or NZ_CP070062_1_3086 or NZ_CP070062_1_962

18. 1,4-alpha-glucan branching enzyme (glycogen -> bglycogen), EC 2.4.1.18
   Glycogen => Branching glycogen  (cytosol)
   Genes: NZ_CP070062_1_1853

19. Glycogen phosphorylase, EC 2.4.1.1
   Branching glycogen + Phosphate => D-Glucose 1-phosphate  (cytosol)
   Genes: NZ_CP070062_1_1970 or NZ_CP070062_1_746

20. Glucose-1-phosphate adenylyltransferase, EC 2.7.7.27
   ATP + D-Glucose 1-phosphate + H+ => ADPglucose + Diphosphate  (cytosol)
   Genes: NZ_CP070062_1_1422 or NZ_CP070062_1_1733 or NZ_CP070062_1_1734

21. Glycogen synthase (ADPGlc), EC 2.4.1.21
   ADPglucose => ADP + Glycogen + H+  (cytosol)
   Genes: NZ_CP070062_1_3159

22. Glycogen phosphorylase
   Glycogen + Phosphate => D-Glucose 1-phosphate  (cytosol)
   Genes: NZ_CP070062_1_1853 or NZ_CP070062_1_1970 or NZ_CP070062_1_746